Exchange and demand reactions in an organism or community that the file does not name
Subsystem of SRR9205807.asm1 (Gibbons-Lab/2021_microbiome_course_data), a genome-scale metabolic model of an organism or community that the file does not name. It holds 191 reactions.

Boundary reactions, cytosol, leaves the system: 2-Octaprenyl-6-hydroxyphenol; 4-Hydroxy-benzyl alcohol.
Boundary reactions, extracellular space, both ways: (S)-Propane-1,2-diol; 1,4-alpha-D-glucan; N 2 methyl 3 5 dinitrophenyl 4 methyl 3 5 dinitroaniline; 2 methylpropanoic acid; D-Glycerate 2-phosphate; N N bis 3 5 dinitrotolyl amine; 3 AMP; 3 CMP; Guanosine 3 phosphate; 3 methylbutanoic acid; 3-Phospho-D-glycerate; 3 UMP; 4-Aminobutanoate; 4-Aminobutanal; 4-Aminobenzoate; Trans 4 Hydroxy L proline; L-alanine-L-glutamate; Alpha L Arabinan; D-Arabitol; Acetaldehyde; N-Acetyl-D-glucosamine; N-Acetyl-L-glutamate; N-Acetyl-D-mannosamine; R Acetoin; 2-Oxoglutarate; D-Alanine; L-Alanine; Alginate 5 units of D mannuronate completelly acetylated; Allantoin; N-Acetyl-D-glucosamine(anhydrous)N-Acetylmuramic acid; L-Arabinose; Alpha-L-Arabinan (3 subunits); Arbutin 6-phosphate; Arbutin; L-Arginine; L-Asparagine; L-Aspartate; Benzoate; Calcium; L-Carnosine; Cellobiose; Choline; Citrate; Chloride; CO2; Co2+; Copper; L-Cysteine; Deoxyadenosine; Decanoate (n-C10:0); Deoxycytidine; Deoxyguanosine; Dihydroxyacetone; Deoxyinosine; Deoxyuridine; Enterochelin; Ethanolamine; D-Fructose 6-phosphate; Formaldehyde; Fe2+; Iron (Fe3+); Fe(III)dicitrate; Ferrypyoverdine P putida KT2440 specific; Fe-enterobactin; Folate; Formate; D-Fructose; Sn-Glycero-3-phosphocholine; Glycerophosphoglycerol; Glycerophosphoserine; D-Glucose 6-phosphate; Beta D-Galactose; D-Galactose; Galactitol; D-Galacturonate; D-Glucosamine 6-phosphate; D-Glucosamine; Glycolaldehyde; D-Glucose; D-Glucarate; D-Glucuronate; L-Glutamine; L-Glutamate; Beta-1,3/1,4-glucan (Barley, n=4, Glc beta1->3,4 Glc); Beta-1,3/1,4-glucan (Barley, n=6, Glc beta1->3,4 Glc); Glycine; D-Glyceraldehyde; Glycine betaine; Glycerol 3-phosphate; Glycerol; Reduced glutathione; Guanine; Hydrogen peroxide; H2O; Hydrogen sulfide; H+; L-Histidine; Hexanoate (n-C6:0); Isobutanol; L-Isoleucine; Indole; Myo-Inositol; Inosine; Iron bound extracellular staphyloferrin A; Iron bound extracellular staphyloferrin B; Potassium; L-Lactate; Lactose; L-Leucine; Laminaribiose; L-Lysine; L-Lyxose; M-Xylene; L-Malate; Maltose; D-Mannose 6-phosphate; D-Mannose; Mannotriose (beta-1,4); Melibiose; Methanol; D-Methionine; L-Methionine; L Methionine S oxide; Magnesium; Manganese; D-Mannitol; Molybdate; Methanesulfonate; Nitrous oxide; Ammonium; Nitrite; Nitrate; Nitric oxide; O2; Octadecenoate (n-C18:1); Octanoate (n-C8:0); Oxalate; P-methyltoluene; Phenylacetaldehyde; Phenylethyl alcohol; Phenethylamine; Pentanesulfonate; Phosphoenolpyruvate; L-Phenylalanine; Protoheme; Phosphate; Propanoyl phosphate; Phosphonate; L-Proline; L-Prolinylglycine.
Boundary reactions, extracellular space, both ways: O-Phospho-L-serine; Putrescine; Pyoverdine P putida specific; Raffinose; L-Rhamnose; Salmochelin-S4; Salmochelin-S4-Fe-III; D-Sorbitol; D-Serine; L-Serine; Sulfate; Spermidine; Staphyloferrin A; Staphyloferrin B; Sucrose; D-tartrate; Thiamin; L-Threonine; L-Threonine O-3-phosphate; Thymine; Thymidine; 2 4 6 Trinitrotoluene; Toluene; Trehalose; L-Tryptophan; Thiosulfate; Trithionate; L-Tyrosine; Undecaprenyl diphosphate; Undecaprenyl phosphate; UDPglucose; Uracil; L-Valine; Xanthosine; Xylotriose; D-Xylose; Xylan (4 backbone units, 1 glcur side chain); Xylobiose; Zinc.